Cardiolipin Biosynthesis CL(16:1(9Z)/20:2(11Z,14Z)/16:0/16:0) (SMP0210595)

Organism: Homo sapiens
Category: Metabolite Pathway / Metabolic

Description
Cardiolipin (CL) is an important component of the inner mitochondrial membrane where it constitutes about 20% of the total lipid composition. It is essential for the optimal function of numerous enzymes that are involved in mitochondrial energy metabolism (Wikipedia). Cardiolipin biosynthesis occurs mainly in the mitochondria, but there also exists an alternative synthesis route for CDP-diacylglycerol that takes place in the endoplasmic reticulum. This second route may supplement this pathway. All membrane-localized enzymes are coloured dark green in the image. First, dihydroxyacetone phosphate (or glycerone phosphate) from glycolysis is used by the cytosolic enzyme glycerol-3-phosphate dehydrogenase [NAD(+)] to synthesize sn-glycerol 3-phosphate. Second, the mitochondrial outer membrane enzyme glycerol-3-phosphate acyltransferase esterifies an acyl-group to the sn-1 position of sn-glycerol 3-phosphate to form 1-acyl-sn-glycerol 3-phosphate (lysophosphatidic acid or LPA). Third, the enzyme 1-acyl-sn-glycerol-3-phosphate acyltransferase converts LPA into phosphatidic acid (PA or 1,2-diacyl-sn-glycerol 3-phosphate) by esterifying an acyl-group to the sn-2 position of the glycerol backbone. PA is then transferred to the inner mitochondrial membrane to continue cardiolipin synthesis. Fourth, magnesium-dependent phosphatidate cytidylyltransferase catalyzes the conversion of PA into CDP-diacylglycerol. Fifth, CDP-diacylglycerol--glycerol-3-phosphate 3-phosphatidyltransferase synthesizes phosphatidylglycerophosphate (PGP). Sixth, phosphatidylglycerophosphatase and protein-tyrosine phosphatase dephosphorylates PGP to form phosphatidylglycerol (PG). Last, cardiolipin synthase catalyzes the synthesis of cardiolipin by transferring a phosphatidyl group from a second CDP-diacylglycerol to PG. It requires a divalent metal cation cofactor.

Proteins
Glycerol-3-phosphate dehydrogenase [NAD(+)], cytoplasmic (GPD1, P21695); 1-Acyl-sn-glycerol-3-phosphate acyltransferase epsilon (AGPAT5, Q9NUQ2); Phosphatidate cytidylyltransferase 2 (CDS2, O95674); CDP-diacylglycerol--glycerol-3-phosphate 3-phosphatidyltransferase, mitochondrial (PGS1, Q32NB8); Phosphatidylglycerophosphatase and protein-tyrosine phosphatase 1 (PTPMT1, Q8WUK0); Cardiolipin synthase (CRLS1, Q9UJA2); Glycerol-3-phosphate acyltransferase

Genes in the diagram
GPAM

Metabolites
CDP-DG(16:0/16:0); Coenzyme A; Cytidine monophosphate; Cytidine triphosphate; Dihydroxyacetone phosphate; Eicosadienoyl-CoA; Glycerol 3-phosphate; Hydrogen Ion; LysoPA(16:1(9Z)/0:0); NAD; NADH; PA(16:1(9Z)/20:2(11Z,14Z)); PG(16:0/16:0); Phosphate; Pyrophosphate; Water

Reactions among these elements
1. Dihydroxyacetone phosphate + NADH => Glycerol 3-phosphate + NAD; catalysed by Glycerol-3-phosphate dehydrogenase [NAD(+)], cytoplasmic (GPD1)
2. LysoPA(16:1(9Z)/0:0) + Eicosadienoyl-CoA => Coenzyme A + PA(16:1(9Z)/20:2(11Z,14Z)); catalysed by 1-Acyl-sn-glycerol-3-phosphate acyltransferase epsilon

References
PMID 16678169, PMID 21173190, PMID 22409430, PMID 16460752, PMID 24549054, PMID 7772607, PMID 14702039, PMID 17974005